Metabolism of cofactors and vitamins: Porphyrin and chlorophyll metabolism in an organism or community that the file does not name
Subsystem of iRJ1321_auto (svooss/iSO1949_N_oceanica-GEM), a genome-scale metabolic model of an organism or community that the file does not name. It holds 49 reactions and 47 genes.

reaction | equation | compartment | EC | gene rule | PMID
cob(II)yrinic acid a,c-diamide reductase | Reduced FMN + 2 Cob(II)yrinate diamide → 3 Proton + Riboflavin-5-phosphate + 2 Cob(I)yrinate diamide | chloroplast | 1.16.8.1 | - | -
glutamate-tRNA ligase | L-Glutamate + Adenosine 5-triphosphate + tRNA(Glu) → Adenosine 5-monophosphate + Diphosphate + L-Glutamyl-tRNA(Glu) | cytoplasm | 6.1.1.17 | Naga_100004g19 or Naga_100003g10 or Naga_100018g48 or Naga_100001g200 | -
protoheme ix farnesyltransferase | Water + Proto Heme + Farnesyl diphosphate → Diphosphate + Heme O | mitochondrion | 2.5.1.- | Naga_100014g71 | -
precorrin-4 c11-methyltransferase | S-Adenosyl-L-methionine + Precorrin 4 → Proton + S-Adenosyl-L-homocysteine + Precorrin 5 | chloroplast | 2.1.1.133 | Naga_100247g4 | -
cobalt-precorrin-4 methyltransferase | S-Adenosyl-L-methionine + cobalt-precorrin-4 → S-Adenosyl-L-homocysteine + Cobalt-precorrin 5A | chloroplast | 2.1.1.271 | Naga_100247g4 | -
threonine-phosphate synthase | Adenosine 5-triphosphate + L-Threonine → Proton + Adenosine 5-diphosphate + L-Threonine O-3-phosphate | chloroplast | 2.7.1.177 | - | -
threonine-phosphate decarboxylase | Proton + L-Threonine O-3-phosphate → Carbon dioxide + D-1-Aminopropan-2-ol O-phosphate | chloroplast | 4.1.1.81 | Naga_100336g2 or Naga_100235g6 or Naga_100235g5 | -
adenosylcobinamide-phosphate synthase | Adenosine 5-triphosphate + Adenosyl cobyrinate hexaamide, Adenosylcobyric acid + D-1-Aminopropan-2-ol O-phosphate → 2 Proton + Adenosine 5-diphosphate + Orthophosphate + Adenosyl cobinamide phosphate | chloroplast | 6.3.1.10 | - | -
Adenosyl cobinamide phosphate guanyltransferase | Proton + Guanosine 5-triphosphate + Adenosyl cobinamide phosphate → Diphosphate + adenosylcobinamide-GDP | chloroplast | 2.7.1.156 | - | -
adenosylcobinamide-GDP ribazoletransferase | adenosylcobinamide-GDP + alpha-Ribazole 5-phosphate → Proton + adenosylcobalamin 5-phosphate + Guanosine 5-phosphate | chloroplast | 2.7.8.26 | Naga_100207g7 | -
uroporphyrinogen decarboxylase | 4 Proton + Uroporphyrinogen I → 4 Carbon dioxide + Coproporphyrinogen I | cytoplasm | 4.1.1.37 | Naga_100017g11 or Naga_100096g24 | -
uroporphyrinogen decarboxylase | 4 Proton + Uroporphyrinogen I → 4 Carbon dioxide + Coproporphyrinogen I | chloroplast | 4.1.1.37 | Naga_100017g11 or Naga_100096g24 | -
uroporphyrinogen-iii synthase | Hydroxymethylbilane → Water + Uroporphyrinogen III | cytoplasm | 4.2.1.75 | Naga_100040g15 | -
uroporphyrinogen decarboxylase | 4 Proton + Uroporphyrinogen III → 4 Carbon dioxide + Coproporphyrinogen III | cytoplasm | 4.1.1.37 | Naga_100017g11 or Naga_100096g24 | -
cob(i)yrinic acid a,c-diamide adenosyltransferase | Adenosine 5-triphosphate + Cob(I)inamide → Triphosphate + Adenosylcobinamide | cytoplasm | 2.5.1.17 | Naga_100102g3 or Naga_101947g2 | -
cob(i)yrinic acid a,c-diamide adenosyltransferase | Adenosine 5-triphosphate + Cob(I)inamide → Triphosphate + Adenosylcobinamide | chloroplast | 2.5.1.17 | Naga_100102g3 or Naga_101947g2 | -
cob(i)yrinic acid a,c-diamide adenosyltransferase | Adenosine 5-triphosphate + Cob(I)alamin → Triphosphate + Cobamide coenzyme | cytoplasm | 2.5.1.17 | Naga_100102g3 or Naga_101947g2 | -
cob(i)yrinic acid a,c-diamide adenosyltransferase | Adenosine 5-triphosphate + Cob(I)alamin → Triphosphate + Cobamide coenzyme | chloroplast | 2.5.1.17 | Naga_100102g3 or Naga_101947g2 | -
magnesium chelatase | Water + Adenosine 5-triphosphate + Protoporphyrin IX + Magnesium cation → 3 Proton + Adenosine 5-diphosphate + Orthophosphate + Magnesium protoporphyrin IX | cytoplasm | 6.6.1.1 | Naga_1Chloroplast23 or Naga_102668g1 or Naga_100105g7 | -
sirohydrochlorin ferrochelatase | Fe2+ + Sirohydrochlorin ⇌ 2 Proton + Siroheme | chloroplast | 4.99.1.4 | Naga_100007g36 | -
protochlorophyllide reductase | Proton + Reduced nicotinamide adenine dinucleotide phosphate + 2,4-Divinylprotochlorophyllide ⇌ Nicotinamide adenine dinucleotide phosphate + Divinyl chlorophyllide a | chloroplast | 1.3.1.33 | Naga_100041g39 or Naga_100014g48 or Naga_100258g4 | -
precorrin-2 dehydrogenase | Nicotinamide adenine dinucleotide + Dihydrosirohydrochlorin ⇌ 2 Proton + Reduced nicotinamide adenine dinucleotide + Sirohydrochlorin | chloroplast | 1.3.1.76 | Naga_100695g1 | -
Nad(p)h biliverdin reductase | Proton + Reduced nicotinamide adenine dinucleotide phosphate + Biliverdin → Nicotinamide adenine dinucleotide phosphate + bilirubin | chloroplast | 1.3.1.24 | - | -
glutamate-tRNA ligase | L-Glutamate + Adenosine 5-triphosphate + tRNA(Glu) → Diphosphate + Adenosine 5-monophosphate + L-Glutamyl-tRNA(Glu) | chloroplast | 6.1.1.17 | Naga_100004g19 or Naga_100003g10 or Naga_100018g48 or Naga_100001g200 | -
glutamyl-trna reductase | Proton + Reduced nicotinamide adenine dinucleotide phosphate + L-Glutamyl-tRNA(Glu) → Nicotinamide adenine dinucleotide phosphate + tRNA(Glu) + L-Glutamate 1-semialdehyde | chloroplast | 1.2.1.70 | Naga_100125g4 | -
glutamate-1-semialdehyde 2,1-aminomutase | L-Glutamate 1-semialdehyde → Proton + 5-Aminolevulinate | chloroplast | 5.4.3.8 | Naga_100835g1 or Naga_100081g13 | -
porphobilinogen synthase | Proton + 2 5-Aminolevulinate → 2 Water + Porphobilinogen | chloroplast | 4.2.1.24 | Naga_100010g65 | -
hydroxymethylbilane synthase | Water + 4 Porphobilinogen → 4 Proton + 4 Ammonia + Hydroxymethylbilane | chloroplast | 2.5.1.61 | Naga_100017g45 or Naga_100003g83 | -
uroporphyrinogen-iii synthase | Hydroxymethylbilane → Water + Uroporphyrinogen III | chloroplast | 4.2.1.75 | Naga_100040g15 | -
uroporphyrinogen-iii c-methyltransferase | 2 S-Adenosyl-L-methionine + Uroporphyrinogen III → Proton + 2 S-Adenosyl-L-homocysteine + Dihydrosirohydrochlorin | chloroplast | 2.1.1.107 | Naga_100695g1 | -
uroporphyrinogen decarboxylase | 4 Proton + Uroporphyrinogen III → 4 Carbon dioxide + Coproporphyrinogen III | chloroplast | 4.1.1.37 | Naga_100017g11 or Naga_100096g24 | -
coproporphyrinogen oxidase | 2 Proton + Oxygen + Coproporphyrinogen III → 2 Water + 2 Carbon dioxide + Protoporphyrinogen IX | chloroplast | 1.3.3.3 | Naga_102067g1 or Naga_100665g2 or Naga_100344g2 | -
protoporphyrinogen oxidase | 3 Oxygen + Protoporphyrinogen IX → 3 Hydrogen peroxide + Protoporphyrin IX | chloroplast | 1.3.3.4 | Naga_100646g3 or Naga_100044g35 | -
ferrochelatase | Fe2+ + Protoporphyrin IX → 2 Proton + Proto Heme | chloroplast | 4.99.1.1 | Naga_100010g10 | -
heme oxygenase (biliverdin-producing) | 5 Proton + 3 Reduced nicotinamide adenine dinucleotide phosphate + 3 Oxygen + Proto Heme → 3 Water + 3 Nicotinamide adenine dinucleotide phosphate + Fe2+ + Biliverdin + Carbon monoxide | chloroplast | 1.14.99.3 | Naga_100502g2 | -
15,16-dihydrobiliverdin:ferredoxin oxidoreductase | 4 Proton + Reduced ferredoxin + Biliverdin → Oxidized ferredoxin + 15,16-Dihydrobiliverdin | chloroplast | 1.3.7.2 | Naga_100113g16 | -
phycoerythrobilin:ferredoxin oxidoreductase | Reduced ferredoxin + 15,16-Dihydrobiliverdin → Oxidized ferredoxin + (3Z)-Phycoerythrobilin | chloroplast | 1.3.7.3 | Naga_100008g33 | -
ferroxidase | 4 Proton + Oxygen + 4 Fe2+ → 2 Water + 4 Fe3+ | chloroplast | 1.16.3.1 | Naga_100046g37 | -
magnesium chelatase | Adenosine 5-triphosphate + Water + Protoporphyrin IX + Magnesium cation → 3 Proton + Adenosine 5-diphosphate + Orthophosphate + Magnesium protoporphyrin IX | chloroplast | 6.6.1.1 | Naga_1Chloroplast23 or Naga_102668g1 or Naga_100105g7 | -
magnesium protoporphyrin ix methyltransferase | Proton + S-Adenosyl-L-methionine + Magnesium protoporphyrin IX → S-Adenosyl-L-homocysteine + Magnesium-protoporphyrin IX 13-monomethyl ester | chloroplast | 2.1.1.11 | Naga_100008g68 | -
Mg-protoporphyrin IX monomethyl ester (oxidative) cyclase I | Proton + Reduced nicotinamide adenine dinucleotide phosphate + Oxygen + Magnesium-protoporphyrin IX 13-monomethyl ester → Water + Nicotinamide adenine dinucleotide phosphate + 13(1)-Hydroxy-magnesium-protoporphyrin IX 13-monomethyl ester | chloroplast | 1.14.13.81 | Naga_1Chloroplast29 | -
Mg-protoporphyrin IX monomethyl ester (oxidative) cyclase II | Proton + Reduced nicotinamide adenine dinucleotide phosphate + Oxygen + 13(1)-Hydroxy-magnesium-protoporphyrin IX 13-monomethyl ester → 2 Water + Nicotinamide adenine dinucleotide phosphate + 13(1)-Oxo-magnesium-protoporphyrin IX 13-monomethyl ester | chloroplast | 1.14.13.81 | Naga_1Chloroplast29 | -
Mg-protoporphyrin IX monomethyl ester (oxidative) cyclase III | Reduced nicotinamide adenine dinucleotide phosphate + Oxygen + 13(1)-Oxo-magnesium-protoporphyrin IX 13-monomethyl ester → 2 Water + Nicotinamide adenine dinucleotide phosphate + 2,4-Divinylprotochlorophyllide | chloroplast | 1.14.13.81 | Naga_1Chloroplast29 | -
divinyl chlorophyllide a 8-vinyl-reductase | Proton + Reduced nicotinamide adenine dinucleotide phosphate + 2,4-Divinylprotochlorophyllide → Nicotinamide adenine dinucleotide phosphate + Protochlorophyllide | chloroplast | 1.3.1.75 | Naga_100548g3 | -
protochlorophyllide reductase | Proton + Reduced nicotinamide adenine dinucleotide phosphate + Protochlorophyllide → Nicotinamide adenine dinucleotide phosphate + Chlorophyllide a | chloroplast | 1.3.1.33 | Naga_100041g39 or Naga_100014g48 or Naga_100258g4 | -
chlorophyllide a oxygenase | 2 Proton + Reduced nicotinamide adenine dinucleotide phosphate + Oxygen + Chlorophyllide a → Water + Nicotinamide adenine dinucleotide phosphate + 7(1)-Hydroxychlorophyllide a | chloroplast | 1.14.13.122 | Naga_100034g24 or Naga_100016g32 or Naga_100072g25 | -
chlorphyll b reductase; chlorophyllide a oxygenase | Reduced nicotinamide adenine dinucleotide phosphate + Oxygen + 7(1)-Hydroxychlorophyllide a → 2 Water + Nicotinamide adenine dinucleotide phosphate + Chlorophyllide b | chloroplast | 1.14.13.122 | Naga_100034g24 or Naga_100016g32 or Naga_100072g25 | -
chlorophyll synthase | Proton + Phytyl diphosphate + Chlorophyllide a → Diphosphate + Chlorophyll a | chloroplast | 2.5.1.62 | Naga_100989g1 or Naga_101224g2 | -
coproporphyrinogen dehydrogenase | 2 S-Adenosyl-L-methionine + Coproporphyrinogen III → 2 Carbon dioxide + 2 L-Methionine + Protoporphyrinogen IX + 2 5-Deoxyadenosine | chloroplast | 1.3.99.22 | Naga_102067g1 | -

Genes: Naga_100007g36, Naga_100041g39, Naga_100014g48, Naga_100258g4, Naga_100695g1, Naga_100207g7, Naga_100004g19, Naga_100003g10, Naga_100018g48, Naga_100001g200, Naga_1Chloroplast29, Naga_100502g2, Naga_100017g45, Naga_100003g83, Naga_100008g33, Naga_100008g68, Naga_100010g10, Naga_100010g65, Naga_100014g71, Naga_100034g24, Naga_100016g32, Naga_100072g25, Naga_100646g3, Naga_100044g35, Naga_100046g37, Naga_100835g1, Naga_100081g13, Naga_100113g16, Naga_100125g4, Naga_100336g2, Naga_100235g6, Naga_100235g5, Naga_100247g4, Naga_102067g1, Naga_100665g2, Naga_100344g2, Naga_100548g3, Naga_100989g1, Naga_101224g2, Naga_100017g11, Naga_100096g24, Naga_100040g15, Naga_100102g3, Naga_101947g2, Naga_1Chloroplast23, Naga_102668g1, Naga_100105g7